Purine synthesis in Campylobacter jejuni subsp jejuni CG8421
Subsystem of AGORA2 Campylobacter jejuni subsp jejuni CG8421, a genome-scale metabolic model of Campylobacter jejuni subsp jejuni CG8421, version 2.01. It holds 11 reactions and 14 genes.

- N6-(1,2-Dicarboxyethyl)-AMP <-> AMP + Fumarate in the cytosol. adenylsuccinate lyase (EC 4.3.2.2), encoded by (WP_002854035.1 or CJ8421_RS00115 or WP_002860158.1) or (WP_002860158.1 or CJ8421_RS00115 or WP_002854035.1).
- (S)-2-[5-Amino-1-(5-phospho-D-ribosyl)imidazole-4-carboxamido]succinate <-> 5-Amino-1-(5-Phospho-D-ribosyl)imidazole-4-carboxamide + Fumarate in the cytosol. adenylosuccinate lyase (EC 4.3.2.2), encoded by (WP_002860158.1 or WP_002854035.1 or CJ8421_RS00115) or (WP_002860158.1 or WP_002854035.1 or CJ8421_RS00115).
- 10-Formyltetrahydrofolate + 5-Amino-1-(5-Phospho-D-ribosyl)imidazole-4-carboxamide <-> 5-Formamido-1-(5-phospho-D-ribosyl)imidazole-4-carboxamide + 5,6,7,8-Tetrahydrofolate in the cytosol. Phosphoribosylaminoimidazolecarboxamide Formyltransferase (EC 2.1.2.3), encoded by 478547.3.1606_12.peg.
- Water + IMP <-> 5-Formamido-1-(5-phospho-D-ribosyl)imidazole-4-carboxamide in the cytosol. IMP Cyclohydrolase (EC 2.1.2.3, 3.5.4.10), encoded by 478547.3.1606_12.peg.
- L-glutamine + Water + 5-Phospho-alpha-D-ribose 1-diphosphate -> L-glutamate + Diphosphate + 5-Phospho-beta-D-ribosylamine in the cytosol. Glutamine Phosphoribosyldiphosphate Amidotransferase (EC 2.4.2.14), encoded by 478547.3.1464.peg.
- ATP + Glycine + 5-Phospho-beta-D-ribosylamine -> ADP + N1-(5-Phospho-D-ribosyl)glycinamide + proton + hydrogenphosphate in the cytosol. phosphoribosylglycinamide synthetase (EC 6.3.4.13), encoded by 478547.3.1095.peg.
- 10-Formyltetrahydrofolate + N1-(5-Phospho-D-ribosyl)glycinamide -> N2-Formyl-N1-(5-phospho-D-ribosyl)glycinamide + proton + 5,6,7,8-Tetrahydrofolate in the cytosol. phosphoribosylglycinamide formyltransferase, irreversible (EC 2.1.2.2), encoded by 478547.3.1473_3.peg.
- ATP + N2-Formyl-N1-(5-phospho-D-ribosyl)glycinamide + L-glutamine + Water -> ADP + 2-(Formamido)-N1-(5-phospho-D-ribosyl)acetamidine + L-glutamate + proton + hydrogenphosphate in the cytosol. Phosphoribosylformylglycinamidine Synthase (EC 6.3.5.3), encoded by 478547.3.1608_5.peg or 478547.3.1609_5.peg or 478547.3.75_7.peg or 478547.3.76_6.peg.
- ATP + 2-(Formamido)-N1-(5-phospho-D-ribosyl)acetamidine -> ADP + 5-amino-1-(5-phospho-D-ribosyl)imidazole + 2 proton + hydrogenphosphate in the cytosol. phosphoribosylaminoimidazole synthase (EC 6.3.3.1), encoded by 478547.3.1554_8.peg.
- 5-amino-1-(5-phospho-D-ribosyl)imidazole + ATP + Bicarbonate -> 5-amino-1-(5-phospho-D-ribosyl)imidazole-4-carboxylate + ADP + proton + hydrogenphosphate in the cytosol. Phosphoribosylaminoimidazole carboxylase (EC 4.1.1.21), encoded by 478547.3.267_22.peg.
- 5-amino-1-(5-phospho-D-ribosyl)imidazole-4-carboxylate + L-aspartate + ATP -> (S)-2-[5-Amino-1-(5-phospho-D-ribosyl)imidazole-4-carboxamido]succinate + ADP + proton + hydrogenphosphate in the cytosol. phosphoribosylaminoimidazolesuccinocarboxamide synthase (EC 6.3.2.6), encoded by 478547.3.74_10.peg.

Genes: WP_002854035.1, CJ8421_RS00115, WP_002860158.1, 478547.3.1606_12.peg, 478547.3.267_22.peg, 478547.3.1473_3.peg, 478547.3.1464.peg, 478547.3.1095.peg, 478547.3.1554_8.peg, 478547.3.74_10.peg, 478547.3.1608_5.peg, 478547.3.1609_5.peg, 478547.3.75_7.peg, 478547.3.76_6.peg